A KEGG organism pathway
Organism: Aeromonas rivipollensis (Prokaryotes > Bacteria > other Gammaproteobacteria > Aeromonas) (part 1 of 2)
The steps and any description are KEGG's general ones. This genome's genes are matched to them by orthology.

[Reaction sequence 1]
1. Oxaloacetate + Propanoyl-CoA <=> 2-Methylcitrate. 2-Methylcitrate + CoA <=> Propanoyl-CoA + Oxaloacetate + H2O (R00931, EC 2.3.3.5). Catalysed by 2-methylcitrate synthase: C7N77_12235.
2. 2-Methylcitrate <=> 2-Methyl-trans-aconitate. 2-Methylcitrate <=> 2-Methyl-trans-aconitate + H2O (R11263, EC 4.2.1.117). Catalysed by 2-methylcitrate dehydratase (2-methyl-trans-aconitate forming): acnD (C7N77_12230).
3. 2-Methyl-trans-aconitate <=> (Z)-But-2-ene-1,2,3-tricarboxylate (R11264, EC 5.3.3.-). Catalysed by 2-methylaconitate isomerase: prpF (C7N77_12225).
4. (Z)-But-2-ene-1,2,3-tricarboxylate <=> (2S,3R)-3-Hydroxybutane-1,2,3-tricarboxylate. (2S,3R)-3-Hydroxybutane-1,2,3-tricarboxylate <=> (Z)-But-2-ene-1,2,3-tricarboxylate + H2O (R04425, EC 4.2.1.99). Catalysed by aconitate hydratase 2 / 2-methylisocitrate dehydratase: acnB (C7N77_06460).
5. (2S,3R)-3-Hydroxybutane-1,2,3-tricarboxylate <=> Succinate. (2S,3R)-3-Hydroxybutane-1,2,3-tricarboxylate <=> Pyruvate + Succinate (R00409, EC 4.1.3.30). Catalysed by isocitrate/methylisocitrate lyase: C7N77_11340; methylisocitrate lyase: C7N77_12240.
6. Succinate <=> Fumarate. Quinone + Succinate <=> Hydroquinone + Fumarate (R02164, EC 1.3.5.1). Catalysed by succinate dehydrogenase flavoprotein subunit: C7N77_15730; succinate dehydrogenase iron-sulfur subunit: sdhB (C7N77_15725); succinate dehydrogenase cytochrome b subunit: C7N77_15740; succinate dehydrogenase membrane anchor subunit: sdhD (C7N77_15735); succinate dehydrogenase flavoprotein subunit: C7N77_19430; succinate dehydrogenase iron-sulfur subunit: C7N77_19435; succinate dehydrogenase subunit C: C7N77_19440; succinate dehydrogenase subunit D: C7N77_19445.
7. Fumarate <=> (S)-Malate. (S)-Malate <=> Fumarate + H2O (R01082, EC 4.2.1.2). Catalysed by fumarate hydratase, class I: C7N77_13390; fumarate hydratase, class II: fumC (C7N77_08535).
8. (S)-Malate <=> Oxaloacetate. (S)-Malate + NAD+ <=> Oxaloacetate + NADH + H+ (R00342, EC 1.1.1.37). Catalysed by malate dehydrogenase: C7N77_01225.

[Reaction sequence 2]
1. D-Fructose 6-phosphate + D-Glyceraldehyde 3-phosphate <=> D-Erythrose 4-phosphate + D-Xylulose 5-phosphate (R01067, EC 2.2.1.1). Catalysed by transketolase: tkt (C7N77_19015).
2. D-Erythrose 4-phosphate + D-Fructose 6-phosphate <=> Sedoheptulose 7-phosphate + D-Glyceraldehyde 3-phosphate. Sedoheptulose 7-phosphate + D-Glyceraldehyde 3-phosphate <=> D-Erythrose 4-phosphate + D-Fructose 6-phosphate (R08575, EC 2.2.1.2). Catalysed by transaldolase: tal (C7N77_19075).
3. Sedoheptulose 7-phosphate + D-Glyceraldehyde 3-phosphate <=> D-Ribose 5-phosphate + D-Xylulose 5-phosphate (R01641, EC 2.2.1.1). Catalysed by transketolase: tkt.
4. D-Xylulose 5-phosphate <=> D-Ribulose 5-phosphate. D-Ribulose 5-phosphate <=> D-Xylulose 5-phosphate (R01529, EC 5.1.3.1). Catalysed by ribulose-phosphate 3-epimerase: C7N77_19300.
5. D-Ribulose 5-phosphate <=> D-Ribose 5-phosphate. D-Ribose 5-phosphate <=> D-Ribulose 5-phosphate (R01056, EC 5.3.1.6). Catalysed by ribose 5-phosphate isomerase A: C7N77_11885.

[Reaction sequence 3]
1. Sulfate <=> Adenylyl sulfate. ATP + Sulfate <=> Diphosphate + Adenylyl sulfate (R00529, EC 2.7.7.4). Catalysed by sulfate adenylyltransferase subunit 1: C7N77_07660; sulfate adenylyltransferase subunit 2: C7N77_07655.
2. Adenylyl sulfate <=> 3'-Phosphoadenylyl sulfate. ATP + Adenylyl sulfate <=> ADP + 3'-Phosphoadenylyl sulfate (R00509, EC 2.7.1.25). Catalysed by adenylylsulfate kinase: cysC (C7N77_07670).
3. 3'-Phosphoadenylyl sulfate <=> Sulfite. Thioredoxin + 3'-Phosphoadenylyl sulfate <=> Thioredoxin disulfide + Sulfite + Adenosine 3',5'-bisphosphate (R02021, EC 1.8.4.8). Catalysed by phosphoadenosine phosphosulfate reductase: C7N77_20165.
4. Sulfite <=> Hydrogen sulfide. Hydrogen sulfide + 3 NADP+ + 3 H2O <=> Sulfite + 3 NADPH + 3 H+ (R00858, EC 1.8.1.2). Catalysed by sulfite reductase (NADPH) flavoprotein alpha-component: C7N77_20155; sulfite reductase (NADPH) hemoprotein beta-component: C7N77_20160.

[Reaction sequence 4]
1. Nitrate => Nitrite. Nitrite + Acceptor + H2O <=> Nitrate + Reduced acceptor (R00798, EC 1.7.99.-). Catalysed by assimilatory nitrate reductase catalytic subunit: C7N77_20275; nitrate reductase (cytochrome): C7N77_17910; nitrate reductase (cytochrome), electron transfer subunit: C7N77_17895. Alternatively: 2 Ferrocytochrome + Nitrate <=> 2 Ferricytochrome + Nitrite + H2O (R03071, EC 1.9.6.1). Catalysed by nitrate reductase (cytochrome): C7N77_17910.
2. Nitrite <=> Ammonia. Ammonia + 3 NAD+ + 2 H2O <=> Nitrite + 3 NADH + 3 H+ (R00787, EC 1.7.1.15). Catalysed by nitrite reductase (NADH) large subunit: C7N77_05155, C7N77_20245; nitrite reductase (NADH) small subunit: nirD (C7N77_05150), nirD (C7N77_20240). Alternatively: Ammonia + 2 H2O + 6 Ferricytochrome c <=> Nitrite + 6 Ferrocytochrome c + 6 H+ (R05712, EC 1.7.2.2). Catalysed by nitrite reductase (cytochrome c-552): nrfA (C7N77_13215).

[Reaction sequence 5]
1. Acetyl-CoA <=> Acetyl phosphate. Acetyl-CoA + Orthophosphate <=> CoA + Acetyl phosphate (R00230, EC 2.3.1.8). Catalysed by phosphate acetyltransferase: C7N77_08005.
2. Acetyl phosphate <=> Acetate. ATP + Acetate <=> ADP + Acetyl phosphate (R00315, EC 2.7.2.1). Catalysed by acetate kinase: C7N77_08010, C7N77_20730.

[Reaction sequence 6 (genes listed for only part of it)]
1. CO2 + D-Ribulose 1,5-bisphosphate <=> 3-Phospho-D-glycerate. Reaction R00024. No gene is listed for this step.
2. 3-Phospho-D-glycerate <=> 3-Phospho-D-glyceroyl phosphate. ATP + 3-Phospho-D-glycerate <=> ADP + 3-Phospho-D-glyceroyl phosphate (R01512, EC 2.7.2.3). Catalysed by phosphoglycerate kinase: pgk (C7N77_07340).
3. 3-Phospho-D-glyceroyl phosphate <=> D-Glyceraldehyde 3-phosphate. D-Glyceraldehyde 3-phosphate + Orthophosphate + NAD+ <=> 3-Phospho-D-glyceroyl phosphate + NADH + H+ (R01061, EC 1.2.1.12). Catalysed by glyceraldehyde 3-phosphate dehydrogenase (phosphorylating): gap (C7N77_00480), C7N77_20115.
4. D-Glyceraldehyde 3-phosphate <=> Glycerone phosphate (R01015, EC 5.3.1.1). Catalysed by triosephosphate isomerase (TIM): C7N77_13645, C7N77_19825.
5. D-Glyceraldehyde 3-phosphate + Glycerone phosphate <=> D-Fructose 1,6-bisphosphate. D-Fructose 1,6-bisphosphate <=> Glycerone phosphate + D-Glyceraldehyde 3-phosphate (R01068, EC 4.1.2.13). Catalysed by fructose-bisphosphate aldolase, class II: C7N77_07345.
6. D-Fructose 1,6-bisphosphate <=> D-Fructose 6-phosphate. D-Fructose 1,6-bisphosphate + H2O <=> D-Fructose 6-phosphate + Orthophosphate (R00762, EC 3.1.3.11). Catalysed by fructose-1,6-bisphosphatase II: glpX (C7N77_02310); fructose-1,6-bisphosphatase I: C7N77_15325.
7. D-Fructose 6-phosphate + D-Glyceraldehyde 3-phosphate <=> D-Erythrose 4-phosphate + D-Xylulose 5-phosphate. Reaction R01067 (tkt), as in step 1 of reaction sequence 2.
8. D-Erythrose 4-phosphate + Glycerone phosphate <=> Sedoheptulose 1,7-bisphosphate. Sedoheptulose 1,7-bisphosphate <=> Glycerone phosphate + D-Erythrose 4-phosphate (R01829, EC 4.1.2.13). Catalysed by fructose-bisphosphate aldolase, class II: C7N77_07345.
9. From the product of step 7: D-Erythrose 4-phosphate + D-Fructose 6-phosphate <=> Sedoheptulose 7-phosphate + D-Glyceraldehyde 3-phosphate. Reaction R08575 (tal), as in step 2 of reaction sequence 2.
10. From the product of step 8: Sedoheptulose 1,7-bisphosphate <=> Sedoheptulose 7-phosphate. Reaction R01845. No gene is listed for this step.
11. Sedoheptulose 7-phosphate + D-Glyceraldehyde 3-phosphate <=> D-Ribose 5-phosphate + D-Xylulose 5-phosphate. Reaction R01641 (tkt), as in step 3 of reaction sequence 2.
12. D-Ribose 5-phosphate <=> D-Ribulose 5-phosphate. Reaction R01056 (C7N77_11885), as in step 5 of reaction sequence 2.
13. From the product of step 11: D-Xylulose 5-phosphate <=> D-Ribulose 5-phosphate. Reaction R01529 (C7N77_19300), as in step 4 of reaction sequence 2.
14. D-Ribulose 5-phosphate <=> D-Ribulose 1,5-bisphosphate. ATP + D-Ribulose 5-phosphate <=> ADP + D-Ribulose 1,5-bisphosphate (R01523, EC 2.7.1.19). Catalysed by phosphoribulokinase: C7N77_08430.

[Reaction sequence 7 (genes listed for only part of it)]
1. Acetyl-CoA <=> Pyruvate. 2 Reduced ferredoxin + Acetyl-CoA + CO2 + 2 H+ <=> 2 Oxidized ferredoxin + Pyruvate + CoA (R01196, EC 1.2.7.1). Catalysed by pyruvate-ferredoxin/flavodoxin oxidoreductase: nifJ (C7N77_18365). Alternatively: Pyruvate + CoA + Oxidized flavodoxin <=> Acetyl-CoA + CO2 + Reduced flavodoxin (R10866, EC 1.2.8.1). Catalysed by pyruvate-ferredoxin/flavodoxin oxidoreductase: nifJ.
2. Pyruvate <=> Phosphoenolpyruvate. ATP + Pyruvate + H2O <=> AMP + Phosphoenolpyruvate + Orthophosphate (R00199, EC 2.7.9.2). Catalysed by pyruvate, water dikinase: C7N77_12075.
3. Phosphoenolpyruvate <=> Oxaloacetate. Reaction R00345. No gene is listed for this step.
4. Oxaloacetate <=> (S)-Malate. Reaction R00342 (C7N77_01225), as in step 8 of reaction sequence 1.
5. (S)-Malate <=> Fumarate. Reaction R01082 (C7N77_13390, fumC), as in step 7 of reaction sequence 1.
6. Fumarate <=> Succinate. Reaction R02164 (C7N77_15730, sdhB, C7N77_15740, sdhD, C7N77_19430, C7N77_19435, C7N77_19440, C7N77_19445), as in step 6 of reaction sequence 1.
7. Succinate <=> Succinyl-CoA. ATP + Succinate + CoA <=> ADP + Orthophosphate + Succinyl-CoA (R00405, EC 6.2.1.5). Catalysed by succinyl-CoA synthetase alpha subunit: C7N77_15705; succinyl-CoA synthetase beta subunit: C7N77_15710.
8. Succinyl-CoA <=> 2-Oxoglutarate. Reaction R01197. No gene is listed for this step.
9. 2-Oxoglutarate <=> Isocitrate. Isocitrate + NADP+ <=> 2-Oxoglutarate + CO2 + NADPH + H+ (R00267, EC 1.1.1.42). Catalysed by isocitrate dehydrogenase: C7N77_10480.
10. Isocitrate <=> cis-Aconitate. Isocitrate <=> cis-Aconitate + H2O (R01900, EC 4.2.1.3). Catalysed by aconitate hydratase 2 / 2-methylisocitrate dehydratase: acnB.
11. cis-Aconitate <=> Citrate. Citrate <=> cis-Aconitate + H2O (R01325, EC 4.2.1.3). Catalysed by aconitate hydratase 2 / 2-methylisocitrate dehydratase: acnB.
12. Citrate <=> (3S)-Citryl-CoA. Reaction R01322. No gene is listed for this step.
13. (3S)-Citryl-CoA <=> Oxaloacetate + Acetyl-CoA. Reaction R00354. No gene is listed for this step.

[Reaction sequence 8 (genes listed for only part of it)]
1. beta-D-Glucose 6-phosphate <=> D-Glucono-1,5-lactone 6-phosphate. Reaction R02736 or R10907. No gene is listed for this step.
2. D-Glucono-1,5-lactone 6-phosphate <=> 6-Phospho-D-gluconate. D-Glucono-1,5-lactone 6-phosphate + H2O <=> 6-Phospho-D-gluconate (R02035, EC 3.1.1.31). Catalysed by 6-phosphogluconolactonase: C7N77_10345.
3. 6-Phospho-D-gluconate <=> D-Ribulose 5-phosphate. Reaction R01528 or R10221. No gene is listed for this step.
4. D-Ribulose 5-phosphate <=> D-Xylulose 5-phosphate. Reaction R01529 (C7N77_19300), as in step 4 of reaction sequence 2.
5. From the product of step 3: D-Ribulose 5-phosphate <=> D-Ribose 5-phosphate. Reaction R01056 (C7N77_11885), as in step 5 of reaction sequence 2.
6. D-Ribose 5-phosphate + D-Xylulose 5-phosphate <=> Sedoheptulose 7-phosphate + D-Glyceraldehyde 3-phosphate. Reaction R01641 (tkt), as in step 3 of reaction sequence 2.
7. Sedoheptulose 7-phosphate + D-Glyceraldehyde 3-phosphate <=> D-Erythrose 4-phosphate + D-Fructose 6-phosphate. Reaction R08575 (tal), as in step 2 of reaction sequence 2.
8. D-Erythrose 4-phosphate + D-Xylulose 5-phosphate <=> D-Fructose 6-phosphate + D-Glyceraldehyde 3-phosphate. Reaction R01067 (tkt), as in step 1 of reaction sequence 2.
9. D-Fructose 6-phosphate <=> alpha-D-Glucose 6-phosphate. alpha-D-Glucose 6-phosphate <=> D-Fructose 6-phosphate (R13199, EC 5.3.1.9). Catalysed by glucose-6-phosphate isomerase: C7N77_04740.
10. alpha-D-Glucose 6-phosphate <=> beta-D-Glucose 6-phosphate (R02739, EC 5.1.3.15, 5.3.1.9). Catalysed by glucose-6-phosphate 1-epimerase: C7N77_00485; glucose-6-phosphate isomerase: C7N77_04740.

[Reaction sequence 9 (genes listed for only part of it)]
1. D-Gluconic acid <=> 2-Dehydro-3-deoxy-D-gluconate. Reaction R01538. No gene is listed for this step.
2. 2-Dehydro-3-deoxy-D-gluconate <=> 2-Dehydro-3-deoxy-6-phospho-D-gluconate. ATP + 2-Dehydro-3-deoxy-D-gluconate <=> ADP + 2-Dehydro-3-deoxy-6-phospho-D-gluconate (R01541, EC 2.7.1.45). Catalysed by 2-dehydro-3-deoxygluconokinase: C7N77_15865.
3. 2-Dehydro-3-deoxy-6-phospho-D-gluconate <=> D-Glyceraldehyde 3-phosphate + Pyruvate (R05605, EC 4.1.2.14). Catalysed by 2-dehydro-3-deoxyphosphogluconate aldolase / (4S)-4-hydroxy-2-oxoglutarate aldolase: C7N77_03120, C7N77_15870.
4. D-Glyceraldehyde 3-phosphate <=> 3-Phospho-D-glyceroyl phosphate. Reaction R01061 (gap, C7N77_20115), as in step 3 of reaction sequence 6.
5. 3-Phospho-D-glyceroyl phosphate <=> 3-Phospho-D-glycerate. Reaction R01512 (pgk), as in step 2 of reaction sequence 6.

[Further reactions]
- Acetyl-CoA <=> Malonyl-CoA. ATP + Acetyl-CoA + HCO3- <=> ADP + Orthophosphate + Malonyl-CoA (R00742, EC 6.4.1.2). Catalysed by acetyl-CoA carboxylase, biotin carboxylase subunit: accC (C7N77_20050); acetyl-CoA carboxylase carboxyl transferase subunit alpha: C7N77_09320; acetyl-CoA carboxylase carboxyl transferase subunit beta: C7N77_12135; acetyl-CoA carboxylase biotin carboxyl carrier protein: C7N77_20045.
- 3-Hydroxypropionyl-CoA <=> Propenoyl-CoA. 3-Hydroxypropionyl-CoA <=> Propenoyl-CoA + H2O (R03045, EC 4.2.1.17). Catalysed by 3-hydroxyacyl-CoA dehydrogenase / enoyl-CoA hydratase / 3-hydroxybutyryl-CoA epimerase: fadJ (C7N77_14655); 3-hydroxyacyl-CoA dehydrogenase / enoyl-CoA hydratase / 3-hydroxybutyryl-CoA epimerase / enoyl-CoA isomerase: fadB (C7N77_04670).
- Propenoyl-CoA <=> Propanoyl-CoA. Propanoyl-CoA + NADP+ <=> Propenoyl-CoA + NADPH + H+ (R00919, EC 1.3.1.-). Catalysed by acrylyl-CoA reductase (NADPH): C7N77_03680.
- Crotonoyl-CoA <=> (S)-3-Hydroxybutanoyl-CoA. (S)-3-Hydroxybutanoyl-CoA <=> Crotonoyl-CoA + H2O (R03026, EC 4.2.1.17). Catalysed by 3-hydroxyacyl-CoA dehydrogenase / enoyl-CoA hydratase / 3-hydroxybutyryl-CoA epimerase: fadJ; 3-hydroxyacyl-CoA dehydrogenase / enoyl-CoA hydratase / 3-hydroxybutyryl-CoA epimerase / enoyl-CoA isomerase: fadB.
- (S)-3-Hydroxybutanoyl-CoA <=> Acetoacetyl-CoA. (S)-3-Hydroxybutanoyl-CoA + NAD+ <=> Acetoacetyl-CoA + NADH + H+ (R01975, EC 1.1.1.35). Catalysed by 3-hydroxyacyl-CoA dehydrogenase / enoyl-CoA hydratase / 3-hydroxybutyryl-CoA epimerase: fadJ; 3-hydroxyacyl-CoA dehydrogenase / enoyl-CoA hydratase / 3-hydroxybutyryl-CoA epimerase / enoyl-CoA isomerase: fadB.
- Acetoacetyl-CoA <=> Acetyl-CoA. 2 Acetyl-CoA <=> CoA + Acetoacetyl-CoA (R00238, EC 2.3.1.16, 2.3.1.9). Catalysed by acetyl-CoA C-acetyltransferase: C7N77_14725; acetyl-CoA acyltransferase: C7N77_04665, fadI (C7N77_14660).
- Acetaldehyde <=> Acetyl-CoA. Acetaldehyde + CoA + NAD+ <=> Acetyl-CoA + NADH + H+ (R00228, EC 1.2.1.10). Catalysed by acetaldehyde dehydrogenase / alcohol dehydrogenase: C7N77_16960.
- Acetoacetyl-CoA <=> (R)-3-Hydroxybutanoyl-CoA. (R)-3-Hydroxybutanoyl-CoA + NADP+ <=> Acetoacetyl-CoA + NADPH + H+ (R01977, EC 1.1.1.36). Catalysed by acetoacetyl-CoA reductase: C7N77_13105.
- Oxaloacetate + Acetyl-CoA <=> Citrate. Citrate + CoA <=> Acetyl-CoA + H2O + Oxaloacetate (R00351, EC 2.3.3.1, 2.3.3.5). Catalysed by citrate synthase: gltA (C7N77_15745); 2-methylcitrate synthase: C7N77_12235.
- Isocitrate <=> Oxalosuccinate. Isocitrate + NADP+ <=> Oxalosuccinate + NADPH + H+ (R01899, EC 1.1.1.42). Catalysed by isocitrate dehydrogenase: C7N77_10480.
- Oxalosuccinate <=> 2-Oxoglutarate. Oxalosuccinate <=> 2-Oxoglutarate + CO2 (R00268, EC 1.1.1.42). Catalysed by isocitrate dehydrogenase: C7N77_10480.
- 2-Oxoglutarate <=> L-Glutamate. L-Glutamate + NADP+ + H2O <=> 2-Oxoglutarate + Ammonia + NADPH + H+ (R00248, EC 1.4.1.13, 1.4.1.4). Catalysed by glutamate dehydrogenase (NADP+): C7N77_17720; glutamate synthase (NADPH) small chain: C7N77_11980.
- 5-Aminopentanoate <=> 5-Oxopentanoate. 5-Aminopentanoate + 2-Oxoglutarate <=> 5-Oxopentanoate + L-Glutamate (R02274, EC 2.6.1.48). Catalysed by 4-aminobutyrate aminotransferase / (S)-3-amino-2-methylpropionate transaminase / 5-aminovalerate transaminase: gabT (C7N77_10030).
- 5-Oxopentanoate <=> Glutarate. 5-Oxopentanoate + NAD+ + H2O <=> Glutarate + NADH + H+ (R02401, EC 1.2.1.20). Catalysed by succinate-semialdehyde dehydrogenase / glutarate-semialdehyde dehydrogenase: C7N77_10035.
- L-Lysine <=> D-Lysine (R00460, EC 5.1.1.10). Catalysed by amino-acid racemase: C7N77_00365; amino-acid racemase: alr (C7N77_16915).
- (R)-2-Hydroxyglutarate <=> 2-Oxoglutarate (R13036, EC 1.1.-.-). Catalysed by (R)-2-hydroxyglutarate dehydrogenase: C7N77_12405.
- Glycine <=> L-Serine. 5,10-Methylenetetrahydrofolate + Glycine + H2O <=> Tetrahydrofolate + L-Serine (R00945, EC 2.1.2.1). Catalysed by glycine hydroxymethyltransferase: glyA (C7N77_19985).
- Hydroxypyruvate <=> D-Glycerate. D-Glycerate + NAD+ <=> Hydroxypyruvate + NADH + H+ (R01388, EC 1.1.1.29). Catalysed by glycerate dehydrogenase: C7N77_19525.
- D-Glycerate <=> 2-Phospho-D-glycerate. D-Glycerate + ATP <=> 2-Phospho-D-glycerate + ADP (R08572, EC 2.7.1.165). Catalysed by glycerate 2-kinase: C7N77_01315.
- 2-Phospho-D-glycerate <=> Phosphoenolpyruvate. 2-Phospho-D-glycerate <=> Phosphoenolpyruvate + H2O (R00658, EC 4.2.1.11). Catalysed by enolase 1/2/3: C7N77_07490.
- 5-Carboxy-2-pentenoyl-CoA <=> (3S)-3-Hydroxyadipyl-CoA. 5-Carboxy-2-pentenoyl-CoA + H2O <=> (3S)-3-Hydroxyadipyl-CoA (R06942, EC 4.2.1.17). Catalysed by 3-hydroxyacyl-CoA dehydrogenase / enoyl-CoA hydratase / 3-hydroxybutyryl-CoA epimerase: fadJ; 3-hydroxyacyl-CoA dehydrogenase / enoyl-CoA hydratase / 3-hydroxybutyryl-CoA epimerase / enoyl-CoA isomerase: fadB.
- (3S)-3-Hydroxyadipyl-CoA <=> 3-Oxoadipyl-CoA. (3S)-3-Hydroxyadipyl-CoA + NAD+ <=> 3-Oxoadipyl-CoA + NADH + H+ (R06941, EC 1.1.1.35). Catalysed by 3-hydroxyacyl-CoA dehydrogenase / enoyl-CoA hydratase / 3-hydroxybutyryl-CoA epimerase: fadJ; 3-hydroxyacyl-CoA dehydrogenase / enoyl-CoA hydratase / 3-hydroxybutyryl-CoA epimerase / enoyl-CoA isomerase: fadB.
- 3-Oxoadipyl-CoA <=> Succinyl-CoA. Succinyl-CoA + Acetyl-CoA <=> CoA + 3-Oxoadipyl-CoA (R00829, EC 2.3.1.16). Catalysed by acetyl-CoA acyltransferase: C7N77_04665, fadI.
- Acetate <=> Acetyl-CoA. ATP + Acetate + CoA <=> AMP + Diphosphate + Acetyl-CoA (R00235, EC 6.2.1.1). Catalysed by acetyl-CoA synthetase: acs (C7N77_20035).
- Formate + Tetrahydrofolate <=> 10-Formyltetrahydrofolate. Tetrahydrofolate + Formate + ATP <=> ADP + Orthophosphate + 10-Formyltetrahydrofolate (R00943, EC 6.3.4.3). Catalysed by formate--tetrahydrofolate ligase: C7N77_17825.
- 10-Formyltetrahydrofolate <=> 5,10-Methenyltetrahydrofolate. 5,10-Methenyltetrahydrofolate + H2O <=> 10-Formyltetrahydrofolate + H+ (R01655, EC 3.5.4.9). Catalysed by methylenetetrahydrofolate dehydrogenase (NADP+) / methenyltetrahydrofolate cyclohydrolase: C7N77_13080.
- 5,10-Methenyltetrahydrofolate <=> 5,10-Methylenetetrahydrofolate. 5,10-Methylenetetrahydrofolate + NADP+ <=> 5,10-Methenyltetrahydrofolate + NADPH (R01220, EC 1.5.1.5). Catalysed by methylenetetrahydrofolate dehydrogenase (NADP+) / methenyltetrahydrofolate cyclohydrolase: C7N77_13080.
- 5,10-Methylenetetrahydrofolate <=> 5-Methyltetrahydrofolate. 5-Methyltetrahydrofolate + NAD+ <=> 5,10-Methylenetetrahydrofolate + NADH + H+ (R07168, EC 1.5.1.54). Catalysed by methylenetetrahydrofolate reductase (NADH): metF (C7N77_06005).
- 5-Aminopentanal <=> 5-Aminopentanoate. 5-Aminopentanal + NAD+ + H2O <=> 5-Aminopentanoate + NADH + H+ (R12215, EC 1.2.1.19). Catalysed by aminobutyraldehyde dehydrogenase: C7N77_06735.
- (2R)-3-Sulfolactate <=> 3-Sulfopyruvate. (2R)-3-Sulfolactate + NAD+ <=> 3-Sulfopyruvate + NADH + H+ (R07136, EC 1.1.1.37). Catalysed by malate dehydrogenase: C7N77_01225.
- L-Aspartate <=> 4-Phospho-L-aspartate. ATP + L-Aspartate <=> ADP + 4-Phospho-L-aspartate (R00480, EC 2.7.2.4). Catalysed by aspartate kinase: C7N77_01635, C7N77_16430; bifunctional aspartokinase / homoserine dehydrogenase 1: C7N77_10235; bifunctional aspartokinase / homoserine dehydrogenase 2: C7N77_07095.
- 4-Phospho-L-aspartate <=> L-Aspartate 4-semialdehyde. L-Aspartate 4-semialdehyde + Orthophosphate + NADP+ <=> 4-Phospho-L-aspartate + NADPH + H+ (R02291, EC 1.2.1.11). Catalysed by aspartate-semialdehyde dehydrogenase: C7N77_12120, asd (C7N77_15630).
- L-Ribulose 5-phosphate <=> D-Xylulose 5-phosphate (R05850, EC 5.1.3.4). Catalysed by L-ribulose-5-phosphate 4-epimerase: araD (C7N77_15900).
- 3-Oxopropanoate <=> Acetyl-CoA. 3-Oxopropanoate + CoA + NAD+ <=> Acetyl-CoA + CO2 + NADH + H+ (R00705, EC 1.2.1.18, 1.2.1.27). Catalysed by malonate-semialdehyde dehydrogenase (acetylating) / methylmalonate-semialdehyde dehydrogenase: mmsA (C7N77_03330), mmsA (C7N77_15165).
- 3-Oxopropanoate <=> Acetyl-CoA. 3-Oxopropanoate + CoA + NADP+ <=> Acetyl-CoA + CO2 + NADPH + H+ (R00706, EC 1.2.1.18). Catalysed by malonate-semialdehyde dehydrogenase (acetylating) / methylmalonate-semialdehyde dehydrogenase: mmsA.
- D-Fructose 6-phosphate <=> D-Fructose 1,6-bisphosphate. ATP + D-Fructose 6-phosphate <=> ADP + D-Fructose 1,6-bisphosphate (R00756, EC 2.7.1.11). Catalysed by 6-phosphofructokinase 1: pfkA (C7N77_13640).
- 6-Phospho-D-gluconate <=> 2-Dehydro-3-deoxy-6-phospho-D-gluconate. 6-Phospho-D-gluconate <=> 2-Dehydro-3-deoxy-6-phospho-D-gluconate + H2O (R02036, EC 4.2.1.12). Catalysed by phosphogluconate dehydratase: C7N77_03125.
- Oxaloacetate <=> Phosphoenolpyruvate. ATP + Oxaloacetate <=> ADP + Phosphoenolpyruvate + CO2 (R00341, EC 4.1.1.49). Catalysed by phosphoenolpyruvate carboxykinase (ATP): pckA (C7N77_06935).
- (S)-Malate <=> Pyruvate + CO2. (S)-Malate + NADP+ <=> Pyruvate + CO2 + NADPH + H+ (R00216, EC 1.1.1.40). Catalysed by malate dehydrogenase (oxaloacetate-decarboxylating)(NADP+): C7N77_04970.
- 3-(Methylthio)propanoate <=> 3-(Methylthio)propanoyl-CoA. ATP + 3-(Methylthio)propanoate + CoA <=> AMP + Diphosphate + 3-(Methylthio)propanoyl-CoA (R10820, EC 6.2.1.44). Catalysed by 3-(methylthio)propionyl---CoA ligase: C7N77_14580.
- Thiosulfate <=> Tetrathionate. 2 Thiosulfate + 2 Ferricytochrome c <=> Tetrathionate + 2 Ferrocytochrome c (R00029, EC 1.8.2.2). Catalysed by thiosulfate dehydrogenase: C7N77_05420.
- Acetaldehyde <=> Acetate. Acetaldehyde + NADP+ + H2O <=> Acetate + NADPH + H+ (R00711, EC 1.2.1.-). Catalysed by aldehyde dehydrogenase: C7N77_09570.
- Glycolate <=> Glyoxylate. Glycolate + NAD+ <=> Glyoxylate + NADH + H+ (R00717, EC 1.1.1.29). Catalysed by glycerate dehydrogenase: C7N77_19525.
- Fumarate + Acetoacetate <=> 4-Fumarylacetoacetate. Acetoacetate + Fumarate <=> 4-Fumarylacetoacetate + H2O (R01364, EC 3.7.1.2). Catalysed by fumarylacetoacetate (FAA) hydrolase: C7N77_12350.
- (S)-Malate <=> Glyoxylate. (S)-Malate + CoA <=> Acetyl-CoA + H2O + Glyoxylate (R00472, EC 2.3.3.9). Catalysed by malate synthase: C7N77_11345.
- Pyruvate <=> Phosphoenolpyruvate. ATP + Pyruvate <=> ADP + Phosphoenolpyruvate (R00200, EC 2.7.1.40). Catalysed by pyruvate kinase: C7N77_10360, pyk (C7N77_10970).

Name of this pathway: Microbial metabolism in diverse environments - Aeromonas rivipollensis
KEGG pathway arv01120
Class: Pathway map
